Glycine, serine and threonine metabolism in an organism or community that the file does not name
Subsystem of 1496.6009.PATRIC.KEGGprot.bhi (csbl/cdifficile_diet_interactions), a genome-scale metabolic model of an organism or community that the file does not name. It holds 20 reactions and 31 genes.
The model file names no subsystems; reactions are grouped by the subsystem or pathway that their identifiers have in BiGG, VMH, KEGG or MetaCyc, so a group may be only a fragment of its pathway.
The model names genes by KEGG entries, such as cdc:CD196_1025. These are probably homologs, not this organism's own genes.

1. Homoserine Dehydrogenase, EC 1.1.1.3
   NAD + L-Homoserine <=> NADH + L-Aspartate4-semialdehyde + H+  (cytosol)
   Genes: cdc:CD196_1025 or cfu:CFU_2457 or cdf:CD630_15800

2. Homoserine Dehydrogenase, EC 1.1.1.3
   NADP + L-Homoserine <=> NADPH + H+ + L-Aspartate4-semialdehyde  (cytosol)
   Genes: cdc:CD196_1025 or cfu:CFU_2457 or cdf:CD630_15800

3. L-2,4-diaminobutyrate:2-oxoglutarate 4-aminotransferase, EC 2.6.1.-, 2.6.1.76
   L-Glutamate + L-Aspartate4-semialdehyde <=> L-2,4-Diaminobutyrate + 2-Oxoglutarate  (cytosol)
   Genes: pbh:AAW51_2718

4. Glycine Transaminase, EC 2.6.1.4, 2.6.1.44
   L-Glutamate + Glyoxalate <=> 2-Oxoglutarate + Glycine  (cytosol)
   Genes: pcl:Pcal_1612 or cex:CSE_12940

5. Rxn0-5234.M.Chlamyexp.L-Allo-Threonine, EC 4.1.2.48, 4.1.2.49, 4.1.2.5
   L-Allothreonine <=> Glycine + Acetaldehyde  (cytosol)
   Genes: cdc:CD196_2431

6. Threonine Aldolase, EC 4.1.2.5
   L-Threonine <=> Glycine + Acetaldehyde  (cytosol)
   Genes: cdc:CD196_2431

7. 5,10-Methylenetetrahydrofolate:glycine hydroxymethyltransferase, EC 2.1.2.1
   L-Serine + Tetrahydrofolate <=> H2O + Glycine + 5-10-Methylenetetrahydrofolate  (cytosol)
   Genes: cdf:CD630_28340 or cdf:CD630_27260

8. Serine--Glyoxylate Aminotransferase, EC 2.6.1.45
   Glyoxalate + L-Serine <=> Hydroxypyruvate + Glycine  (cytosol)
   Genes: pcl:Pcal_1612 or cex:CSE_12940

9. Serine--Pyruvate Aminotransferase, EC 2.6.1.51
   Pyruvate + L-Serine <=> L-Alanine + Hydroxypyruvate  (cytosol)
   Genes: pcl:Pcal_1612 or cex:CSE_12940

10. Aspartate-Semialdehyde Dehydrogenase, EC 1.2.1.11
   NADPH + H+ + 4-Phospho-L-aspartate <=> NADP + Phosphate + L-Aspartate4-semialdehyde  (cytosol)
   Genes: cdf:CD630_32240 or kci:CKCE_0405

11. L-O-Phosphoserine phosphohydrolase, EC 3.1.3.3
   phosphoserine + H2O => Phosphate + L-Serine  (cytosol)
   Genes: fpl:Ferp_0598 or pdc:CDIF630_02014

12. L-Serine Ammonia-Lyase, EC 4.2.1.13, 4.3.1.17, 4.3.1.19
   L-Serine => NH3 + Pyruvate  (cytosol)
   Genes: cdf:CD630_32220 or cdf:CD630_25140

13. ATP:L-homoserine O-phosphotransferase, EC 2.7.1.39
   ATP + L-Homoserine => ADP + H+ + O-Phospho-L-homoserine  (cytosol)
   Genes: hsw:Hsw_PA0101 or cdf:CD630_21190

14. O-Phospho-L-homoserine phospho-lyase (adding water), EC 4.2.3.1, 4.2.99.2
   O-Phospho-L-homoserine + H2O => L-Threonine + Phosphate  (cytosol)
   Genes: cdf:CD630_21180 or bcg:BCG9842_B3356

15. L-Threonine:NAD+ oxidoreductase, EC 1.1.1.103
   NAD + L-Threonine <=> L-2-Amino-acetoacetate + NADH + H+  (cytosol)
   Genes: fek:C1H87_02770

16. Creatine amidinohydrolase, EC 3.5.3.3
   Creatine + H2O => Urea + Sarcosine  (cytosol)
   Genes: apm:HIMB5_00002710 or mamo:A6B35_32655 or cfn:CFAL_02435

17. Aspartate Kinase, EC 2.7.2.4
   ATP + L-Aspartate <=> 4-Phospho-L-aspartate + ADP  (cytosol)
   Genes: cdf:CD630_20540 or cdf:CD630_13220

18. Phosphoglycerate Dehydrogenase, EC 1.1.1.95
   NAD + 3-Phosphoglycerate <=> 3-Phosphonooxypyruvate + NADH + H+  (cytosol)
   Genes: cdf:CD630_09950 or lku:APS55_04210

19. R09800, EC 3.5.4.44
   Ectoine + H2O <=> (2S)-2-acetamido-4-aminobutanoate  (cytosol)
   Genes: bco:Bcell_3360 or amt:Amet_1194 or keb:GXN75_13265

20. D-Serine Ammonia-Lyase, EC 4.3.1.18
   D-Serine => NH3 + Pyruvate  (cytosol)
   Genes: ppr:PBPRA1270